# Biosynthesis of cofactors - Campylobacter porcelli
KEGG pathway camy01240
Organism: Campylobacter porcelli (Prokaryotes > Bacteria > Campylobacterota > Campylobacter)
Genes are placed on KEGG's reference pathway by orthology. The organism may not use every step.
Class: Pathway map

Heme biosynthesis, plants and bacteria, glutamate => heme (module M00121, complete in this genome):
1) L-Glutamate => L-Glutamyl-tRNA(Glu). tRNA(Glu) + L-Glutamate + ATP <=> L-Glutamyl-tRNA(Glu) + Diphosphate + AMP (R05578, EC 6.1.1.17, 6.1.1.24). Catalysed by glutamyl-tRNA synthetase: gltX2 (CSUIS_1440); nondiscriminating glutamyl-tRNA synthetase: gltX1 (CSUIS_1032).
2) L-Glutamyl-tRNA(Glu) => (S)-4-Amino-5-oxopentanoate. L-Glutamyl-tRNA(Glu) + NADPH + H+ <=> (S)-4-Amino-5-oxopentanoate + tRNA(Glu) + NADP+ (R04109, EC 1.2.1.70). Catalysed by glutamyl-tRNA reductase: hemA (CSUIS_1099).
3) (S)-4-Amino-5-oxopentanoate => 5-Aminolevulinate. 5-Aminolevulinate <=> (S)-4-Amino-5-oxopentanoate (R02272, EC 5.4.3.8). Catalysed by glutamate-1-semialdehyde 2,1-aminomutase: hemL (CSUIS_0994).
4) 5-Aminolevulinate => Porphobilinogen. 2 5-Aminolevulinate <=> Porphobilinogen + 2 H2O (R00036, EC 4.2.1.24). Catalysed by porphobilinogen synthase: hemB (CSUIS_0019).
5) Porphobilinogen => Hydroxymethylbilane. 4 Porphobilinogen + H2O <=> Hydroxymethylbilane + 4 Ammonia (R00084, EC 2.5.1.61). Catalysed by hydroxymethylbilane synthase: hemC (CSUIS_1096).
6) Hydroxymethylbilane => Uroporphyrinogen III. Hydroxymethylbilane <=> Uroporphyrinogen III + H2O (R03165, EC 4.2.1.75). Catalysed by uroporphyrinogen-III synthase: hemD (CSUIS_0656).
7) Uroporphyrinogen III => Coproporphyrinogen III. Uroporphyrinogen III <=> Coproporphyrinogen III + 4 CO2 (R03197, EC 4.1.1.37). Catalysed by uroporphyrinogen decarboxylase: hemE (CSUIS_0167).
8) Coproporphyrinogen III => Protoporphyrinogen IX. Coproporphyrinogen III + 2 S-Adenosyl-L-methionine <=> Protoporphyrinogen IX + 2 CO2 + 2 L-Methionine + 2 5'-Deoxyadenosine (R06895, EC 1.3.98.3). Catalysed by oxygen-independent coproporphyrinogen III oxidase: hemN1 (CSUIS_0016).
9) Protoporphyrinogen IX => Protoporphyrin. Protoporphyrinogen IX + 3 Acceptor <=> Protoporphyrin + 3 Reduced acceptor (R12605, EC 1.3.99.-). Catalysed by protoporphyrinogen IX oxidase: CSUIS_1468.
10) Protoporphyrin => Heme. Protoporphyrin + Fe2+ <=> Heme + 2 H+ (R00310, EC 4.98.1.1). Catalysed by protoporphyrin/coproporphyrin ferrochelatase: hemH (CSUIS_1197).

Pimeloyl-ACP biosynthesis, BioC-BioH pathway, malonyl-ACP => pimeloyl-ACP (module M00572, complete in this genome):
1) Malonyl-[acyl-carrier protein] => Malonyl-[acp] methyl ester. S-Adenosyl-L-methionine + Malonyl-[acyl-carrier protein] <=> S-Adenosyl-L-homocysteine + Malonyl-[acp] methyl ester (R09543, EC 2.1.1.197). Catalysed by malonyl-CoA O-methyltransferase: bioC (CSUIS_1519).
2) Malonyl-[acp] methyl ester => 3-Ketoglutaryl-[acp] methyl ester. Malonyl-[acp] methyl ester + Malonyl-[acyl-carrier protein] <=> 3-Ketoglutaryl-[acp] methyl ester + CO2 + Acyl-carrier protein (R10115, EC 2.3.1.179). Catalysed by 3-oxoacyl-[acyl-carrier-protein] synthase II: fabF (CSUIS_1254).
3) 3-Ketoglutaryl-[acp] methyl ester => 3-Hydroxyglutaryl-[acp] methyl ester. 3-Ketoglutaryl-[acp] methyl ester + NADPH + H+ <=> 3-Hydroxyglutaryl-[acp] methyl ester + NADP+ (R10116, EC 1.1.1.100). Catalysed by 3-oxoacyl-[acyl-carrier protein] reductase: fabG (CSUIS_1252), CSUIS_1507.
4) 3-Hydroxyglutaryl-[acp] methyl ester => Enoylglutaryl-[acp] methyl ester. 3-Hydroxyglutaryl-[acp] methyl ester <=> Enoylglutaryl-[acp] methyl ester + H2O (R10117, EC 4.2.1.59). Catalysed by 3-hydroxyacyl-[acyl-carrier-protein] dehydratase: fabZ (CSUIS_0223).
5) Enoylglutaryl-[acp] methyl ester => Glutaryl-[acp] methyl ester. Enoylglutaryl-[acp] methyl ester + NADPH + H+ <=> Glutaryl-[acp] methyl ester + NADP+ (R10118, EC 1.3.1.10). Catalysed by enoyl-[acyl-carrier protein] reductase I: fabI (CSUIS_0372).
6) Glutaryl-[acp] methyl ester => 3-Ketopimeloyl-[acp] methyl ester. Glutaryl-[acp] methyl ester + Malonyl-[acyl-carrier protein] <=> 3-Ketopimeloyl-[acp] methyl ester + CO2 + Acyl-carrier protein (R10119, EC 2.3.1.179). Catalysed by 3-oxoacyl-[acyl-carrier-protein] synthase II: fabF.
7) 3-Ketopimeloyl-[acp] methyl ester => 3-Hydroxypimeloyl-[acp] methyl ester. 3-Ketopimeloyl-[acp] methyl ester + NADPH + H+ <=> 3-Hydroxypimeloyl-[acp] methyl ester + NADP+ (R10120, EC 1.1.1.100). Catalysed by 3-oxoacyl-[acyl-carrier protein] reductase: fabG, CSUIS_1507.
8) 3-Hydroxypimeloyl-[acp] methyl ester => Enoylpimeloyl-[acp] methyl ester. 3-Hydroxypimeloyl-[acp] methyl ester <=> Enoylpimeloyl-[acp] methyl ester + H2O (R10121, EC 4.2.1.59). Catalysed by 3-hydroxyacyl-[acyl-carrier-protein] dehydratase: fabZ.
9) Enoylpimeloyl-[acp] methyl ester => Pimeloyl-[acyl-carrier protein] methyl ester. Enoylpimeloyl-[acp] methyl ester + NADPH + H+ <=> Pimeloyl-[acyl-carrier protein] methyl ester + NADP+ (R10122, EC 1.3.1.10). Catalysed by enoyl-[acyl-carrier protein] reductase I: fabI.
10) Pimeloyl-[acyl-carrier protein] methyl ester => Pimeloyl-[acyl-carrier protein]. Pimeloyl-[acyl-carrier protein] methyl ester + H2O <=> Pimeloyl-[acyl-carrier protein] + Methanol (R09725, EC 3.1.1.85). Catalysed by pimeloyl-[acyl-carrier protein] methyl ester esterase: CSUIS_1520.

Pyrimidine ribonucleotide biosynthesis, UMP => UDP/UTP,CDP/CTP (module M00052, complete in this genome):
1) UMP <=> UDP. ATP + UMP <=> ADP + UDP (R00158, EC 2.7.4.22). Catalysed by uridylate kinase: pyrH (CSUIS_0706).
2) UDP <=> UTP. ATP + UDP <=> ADP + UTP (R00156, EC 2.7.4.6). Catalysed by nucleoside-diphosphate kinase: ndk (CSUIS_1412).
3) UTP => CTP. ATP + UTP + Ammonia <=> ADP + Orthophosphate + CTP (R00571, EC 6.3.4.2). Catalysed by CTP synthase: pyrG (CSUIS_1485). Alternatively: ATP + UTP + L-Glutamine + H2O <=> ADP + Orthophosphate + CTP + L-Glutamate (R00573, EC 6.3.4.2). Catalysed by CTP synthase: pyrG.
4) CTP <=> CDP. ATP + CDP <=> ADP + CTP (R00570, EC 2.7.4.6). Catalysed by nucleoside-diphosphate kinase: ndk.

Coenzyme A biosynthesis, pantothenate => CoA (module M00120, complete in this genome):
1) Pantothenate => D-4'-Phosphopantothenate. ATP + Pantothenate <=> ADP + D-4'-Phosphopantothenate (R03018, EC 2.7.1.33). Catalysed by type III pantothenate kinase: coaX (CSUIS_0753).
2) D-4'-Phosphopantothenate => (R)-4'-Phosphopantothenoyl-L-cysteine. CTP + D-4'-Phosphopantothenate + L-Cysteine <=> CMP + Diphosphate + (R)-4'-Phosphopantothenoyl-L-cysteine (R04231, EC 6.3.2.5). Catalysed by phosphopantothenoylcysteine decarboxylase / phosphopantothenate---cysteine ligase: dfp (CSUIS_0972).
3) (R)-4'-Phosphopantothenoyl-L-cysteine => Pantetheine 4'-phosphate. (R)-4'-Phosphopantothenoyl-L-cysteine <=> Pantetheine 4'-phosphate + CO2 (R03269, EC 4.1.1.36). Catalysed by phosphopantothenoylcysteine decarboxylase / phosphopantothenate---cysteine ligase: dfp.
4) Pantetheine 4'-phosphate => Dephospho-CoA. ATP + Pantetheine 4'-phosphate <=> Diphosphate + Dephospho-CoA (R03035, EC 2.7.7.3). Catalysed by pantetheine-phosphate adenylyltransferase: coaD (CSUIS_0743).
5) Dephospho-CoA => CoA. ATP + Dephospho-CoA <=> ADP + CoA (R00130, EC 2.7.1.24). Catalysed by dephospho-CoA kinase: coaE (CSUIS_0033).

Biotin biosynthesis, pimeloyl-ACP/CoA => biotin (module M00123, complete in this genome):
1) Pimeloyl-[acyl-carrier protein] => 8-Amino-7-oxononanoate. Pimeloyl-[acyl-carrier protein] + L-Alanine <=> 8-Amino-7-oxononanoate + Acyl-carrier protein + CO2 (R10124, EC 2.3.1.47). Catalysed by 8-amino-7-oxononanoate synthase: bioF (CSUIS_1521).
2) New starting compound: Pimeloyl-CoA => 8-Amino-7-oxononanoate. Pimeloyl-CoA + L-Alanine <=> 8-Amino-7-oxononanoate + CoA + CO2 (R03210, EC 2.3.1.47). Catalysed by 8-amino-7-oxononanoate synthase: bioF.
3) 8-Amino-7-oxononanoate => 7,8-Diaminononanoate. S-Adenosyl-L-methionine + 8-Amino-7-oxononanoate <=> S-Adenosyl-4-methylthio-2-oxobutanoate + 7,8-Diaminononanoate (R03231, EC 2.6.1.62). Catalysed by adenosylmethionine---8-amino-7-oxononanoate aminotransferase: bioA (CSUIS_1518).
4) 7,8-Diaminononanoate => Dethiobiotin. ATP + 7,8-Diaminononanoate + CO2 <=> ADP + Orthophosphate + Dethiobiotin (R03182, EC 6.3.3.3). Catalysed by dethiobiotin synthetase: bioD (CSUIS_1517).
5) Dethiobiotin => Biotin. Dethiobiotin + Sulfur donor + 2 S-Adenosyl-L-methionine + 2 e- + 2 H+ <=> Biotin + 2 L-Methionine + 2 5'-Deoxyadenosine (R01078, EC 2.8.1.6). Catalysed by biotin synthase: bioB (CSUIS_0052).

Molybdenum cofactor biosynthesis, GTP => molybdenum cofactor (module M00880, complete in this genome):
1) GTP => (8S)-3',8-Cyclo-7,8-dihydroguanosine 5'-triphosphate. GTP + S-Adenosyl-L-methionine + Reduced acceptor <=> (8S)-3',8-Cyclo-7,8-dihydroguanosine 5'-triphosphate + 5'-Deoxyadenosine + L-Methionine + Acceptor (R09394, EC 4.1.99.22). Catalysed by GTP 3',8-cyclase: moaA (CSUIS_1423).
2) (8S)-3',8-Cyclo-7,8-dihydroguanosine 5'-triphosphate => Precursor Z. (8S)-3',8-Cyclo-7,8-dihydroguanosine 5'-triphosphate + H2O <=> Precursor Z + Diphosphate (R11372, EC 4.6.1.17). Catalysed by cyclic pyranopterin monophosphate synthase: moaC (CSUIS_1585).
3) Precursor Z => Molybdopterin. Precursor Z + 2 Thiocarboxy-[sulfur-carrier protein] <=> Molybdopterin + 2 Sulfur-carrier protein (R09395, EC 2.8.1.12). Catalysed by molybdopterin synthase catalytic subunit: moaE (CSUIS_0093).
4) Molybdopterin => Adenylated molybdopterin. ATP + Molybdopterin <=> Diphosphate + Adenylated molybdopterin (R09726, EC 2.7.7.75). Catalysed by molybdopterin adenylyltransferase: mogA (CSUIS_0843).
5) Adenylated molybdopterin => Molybdoenzyme molybdenum cofactor. Adenylated molybdopterin + Molybdate <=> Molybdoenzyme molybdenum cofactor + AMP + H2O (R09735, EC 2.10.1.1). Catalysed by molybdopterin molybdotransferase: moeA2 (CSUIS_0068), moeA1 (CSUIS_0746).

Menaquinone biosynthesis, modified futalosine pathway (module M00931, complete in this genome):
1) Chorismate => 3-[(1-Carboxyvinyl)oxy]benzoate. Chorismate <=> 3-[(1-Carboxyvinyl)oxy]benzoate + H2O (R10666, EC 4.2.1.151). Catalysed by chorismate dehydratase: mqnA2 (CSUIS_1444).
2) 3-[(1-Carboxyvinyl)oxy]benzoate => 6-Amino-6-deoxyfutalosine. S-Adenosyl-L-methionine + 3-[(1-Carboxyvinyl)oxy]benzoate + H2O <=> 6-Amino-6-deoxyfutalosine + L-Methionine + HCO3- (R10667, EC 2.5.1.120). Catalysed by aminodeoxyfutalosine synthase: CSUIS_0728.
3) 6-Amino-6-deoxyfutalosine => Dehypoxanthine futalosine. 6-Amino-6-deoxyfutalosine + H2O <=> Dehypoxanthine futalosine + Adenine (R10668, EC 3.2.2.30). Catalysed by adenosylhomocysteine/aminodeoxyfutalosine nucleosidase: pfs (CSUIS_1294).
4) Dehypoxanthine futalosine => Cyclic dehypoxanthine futalosine. Dehypoxanthine futalosine + S-Adenosyl-L-methionine <=> Cyclic dehypoxanthine futalosine + 5'-Deoxyadenosine + L-Methionine (R08588, EC 1.21.98.1). Catalysed by cyclic dehypoxanthinyl futalosine synthase: mqnC (CSUIS_0713).
5) Cyclic dehypoxanthine futalosine => 1,4-Dihydroxy-6-naphthoate. Cyclic dehypoxanthine futalosine <=> 1,4-Dihydroxy-6-naphthoate + Glycerone (R08589, EC 4.1.99.29). Catalysed by 5,8-dihydroxy-2-naphthoate synthase: mqnD (CSUIS_0101).

Adenine ribonucleotide biosynthesis, IMP => ADP,ATP (module M00049, complete in this genome):
1) IMP => N6-(1,2-Dicarboxyethyl)-AMP. GTP + IMP + L-Aspartate <=> GDP + Orthophosphate + N6-(1,2-Dicarboxyethyl)-AMP (R01135, EC 6.3.4.4). Catalysed by adenylosuccinate synthase: purA (CSUIS_0404).
2) N6-(1,2-Dicarboxyethyl)-AMP => AMP. N6-(1,2-Dicarboxyethyl)-AMP <=> Fumarate + AMP (R01083, EC 4.3.2.2). Catalysed by adenylosuccinate lyase: purB (CSUIS_1664).
3) AMP => ADP. ATP + AMP <=> 2 ADP (R00127, EC 2.7.4.3). Catalysed by adenylate kinase: adk (CSUIS_1145).
4) ADP => ATP. ATP + NDP <=> ADP + Nucleoside triphosphate (R00331, EC 2.7.4.6). Catalysed by nucleoside-diphosphate kinase: ndk.

Riboflavin biosynthesis, plants and bacteria, GTP => riboflavin/FMN/FAD (module M00125, partly present):
1) GTP => 2,5-Diamino-6-(5-phospho-D-ribosylamino)pyrimidin-4(3H)-one. GTP + 4 H2O <=> Formate + 2,5-Diamino-6-(5-phospho-D-ribosylamino)pyrimidin-4(3H)-one + 2 Orthophosphate (R00425, EC 3.5.4.25). Catalysed by GTP cyclohydrolase II: ribA (CSUIS_0020); 3,4-dihydroxy 2-butanone 4-phosphate synthase / GTP cyclohydrolase II: ribAB (CSUIS_0845).
2) 2,5-Diamino-6-(5-phospho-D-ribosylamino)pyrimidin-4(3H)-one => 5-Amino-6-(5'-phosphoribosylamino)uracil. 2,5-Diamino-6-(5-phospho-D-ribosylamino)pyrimidin-4(3H)-one + H2O <=> 5-Amino-6-(5'-phosphoribosylamino)uracil + Ammonia (R03459, EC 3.5.4.26). Catalysed by diaminohydroxyphosphoribosylaminopyrimidine deaminase / 5-amino-6-(5-phosphoribosylamino)uracil reductase: ribD (CSUIS_1392).
3) 5-Amino-6-(5'-phosphoribosylamino)uracil => 5-Amino-6-(5'-phospho-D-ribitylamino)uracil. 5-Amino-6-(5'-phospho-D-ribitylamino)uracil + NADP+ <=> 5-Amino-6-(5'-phosphoribosylamino)uracil + NADPH + H+ (R03458, EC 1.1.1.193). Catalysed by diaminohydroxyphosphoribosylaminopyrimidine deaminase / 5-amino-6-(5-phosphoribosylamino)uracil reductase: ribD.
4) 5-Amino-6-(5'-phospho-D-ribitylamino)uracil => 5-Amino-6-(1-D-ribitylamino)uracil. Reaction R07280. No gene is listed for this step.
5) New starting compound: D-Ribulose 5-phosphate => L-3,4-Dihydroxybutan-2-one 4-phosphate. D-Ribulose 5-phosphate <=> L-3,4-Dihydroxybutan-2-one 4-phosphate + Formate (R07281, EC 4.1.99.12). Catalysed by 3,4-dihydroxy 2-butanone 4-phosphate synthase / GTP cyclohydrolase II: ribAB.
6) 5-Amino-6-(1-D-ribitylamino)uracil + L-3,4-Dihydroxybutan-2-one 4-phosphate => 6,7-Dimethyl-8-(D-ribityl)lumazine. 5-Amino-6-(1-D-ribitylamino)uracil + L-3,4-Dihydroxybutan-2-one 4-phosphate <=> 6,7-Dimethyl-8-(D-ribityl)lumazine + 2 H2O + Orthophosphate (R04457, EC 2.5.1.78). Catalysed by 6,7-dimethyl-8-ribityllumazine synthase: ribH (CSUIS_0431).
7) 6,7-Dimethyl-8-(D-ribityl)lumazine => Riboflavin. 2 6,7-Dimethyl-8-(D-ribityl)lumazine <=> Riboflavin + 5-Amino-6-(1-D-ribitylamino)uracil (R00066, EC 2.5.1.9). Catalysed by riboflavin synthase: ribE (CSUIS_0209).
8) Riboflavin => FMN. ATP + Riboflavin <=> ADP + FMN (R00549, EC 2.7.1.26). Catalysed by riboflavin kinase / FMN adenylyltransferase: ribF (CSUIS_0922).
9) FMN => FAD. ATP + FMN <=> Diphosphate + FAD (R00161, EC 2.7.7.2). Catalysed by riboflavin kinase / FMN adenylyltransferase: ribF.

Thiamine biosynthesis, prokaryotes, AIR (+ DXP/tyrosine) => TMP/TPP (module M00127, partly present):
1) Sulfur-carrier protein => Adenylyl-[sulfur-carrier protein]. Sulfur-carrier protein + ATP <=> Adenylyl-[sulfur-carrier protein] + Diphosphate (R07459, EC 2.7.7.73). Catalysed by sulfur carrier protein ThiS adenylyltransferase: thiF (CSUIS_1035).
2) Adenylyl-[sulfur-carrier protein] => Thiocarboxy-[sulfur-carrier protein]. Reaction R07461. No gene is listed for this step.
3) New starting compound: L-Tyrosine => Iminoglycine. L-Tyrosine + S-Adenosyl-L-methionine + Reduced acceptor <=> Iminoglycine + 4-Cresol + 5'-Deoxyadenosine + L-Methionine + Acceptor (R10246, EC 4.1.99.19). Catalysed by 2-iminoacetate synthase: thiH (CSUIS_1037).
4) 1-Deoxy-D-xylulose 5-phosphate + Iminoglycine + Thiocarboxy-[sulfur-carrier protein] => 2-[(2R,5Z)-2-Carboxy-4-methylthiazol-5(2H)-ylidene]ethyl phosphate. 1-Deoxy-D-xylulose 5-phosphate + Iminoglycine + Thiocarboxy-[sulfur-carrier protein] <=> 2-[(2R,5Z)-2-Carboxy-4-methylthiazol-5(2H)-ylidene]ethyl phosphate + Sulfur-carrier protein + 2 H2O (R10247, EC 2.8.1.10). Catalysed by thiazole synthase: thiG (CSUIS_1036).
5) 2-[(2R,5Z)-2-Carboxy-4-methylthiazol-5(2H)-ylidene]ethyl phosphate => 2-(2-Carboxy-4-methylthiazol-5-yl)ethyl phosphate. Reaction R09977. No gene is listed for this step.
6) New starting compound: Aminoimidazole ribotide => 4-Amino-2-methyl-5-(phosphooxymethyl)pyrimidine. Aminoimidazole ribotide + S-Adenosyl-L-methionine <=> 4-Amino-2-methyl-5-(phosphooxymethyl)pyrimidine + 5'-Deoxyadenosine + L-Methionine + Formate + CO (R03472, EC 4.1.99.17). Catalysed by phosphomethylpyrimidine synthase: thiC (CSUIS_1642).
7) 4-Amino-2-methyl-5-(phosphooxymethyl)pyrimidine => 4-Amino-5-hydroxymethyl-2-methylpyrimidine diphosphate. ATP + 4-Amino-2-methyl-5-(phosphooxymethyl)pyrimidine <=> ADP + 4-Amino-5-hydroxymethyl-2-methylpyrimidine diphosphate (R04509, EC 2.7.4.7). Catalysed by hydroxymethylpyrimidine/phosphomethylpyrimidine kinase: thiD (CSUIS_1188).
8) 4-Amino-5-hydroxymethyl-2-methylpyrimidine diphosphate + 2-(2-Carboxy-4-methylthiazol-5-yl)ethyl phosphate => Thiamin monophosphate. 4-Amino-5-hydroxymethyl-2-methylpyrimidine diphosphate + 2-(2-Carboxy-4-methylthiazol-5-yl)ethyl phosphate <=> Thiamin monophosphate + Diphosphate + CO2 (R10712, EC 2.5.1.3). Catalysed by thiamine-phosphate pyrophosphorylase: thiE (CSUIS_0658), CSUIS_0957.
9) Thiamin monophosphate => Thiamin diphosphate. ATP + Thiamin monophosphate <=> ADP + Thiamin diphosphate (R00617, EC 2.7.4.16). Catalysed by thiamine-monophosphate kinase: thiL (CSUIS_1048).

De novo pyrimidine biosynthesis, glutamine (+ PRPP) => UMP (module M00051, partly present):
1) L-Glutamine => Carbamoyl phosphate. 2 ATP + L-Glutamine + HCO3- + H2O <=> 2 ADP + Orthophosphate + L-Glutamate + Carbamoyl phosphate (R00575, EC 6.3.5.5). Catalysed by carbamoyl-phosphate synthase large subunit: carB (CSUIS_0228); carbamoyl-phosphate synthase small subunit: carA (CSUIS_0408).
2) Carbamoyl phosphate => N-Carbamoyl-L-aspartate. Carbamoyl phosphate + L-Aspartate <=> Orthophosphate + N-Carbamoyl-L-aspartate (R01397, EC 2.1.3.2). Catalysed by aspartate carbamoyltransferase catalytic subunit: pyrB (CSUIS_0249).
3) N-Carbamoyl-L-aspartate => (S)-Dihydroorotate. (S)-Dihydroorotate + H2O <=> N-Carbamoyl-L-aspartate (R01993, EC 3.5.2.3). Catalysed by dihydroorotase: pyrC2 (CSUIS_0248).
4) (S)-Dihydroorotate => Orotate. (S)-Dihydroorotate + Quinone <=> Orotate + Hydroquinone (R01868, EC 1.3.5.2). Catalysed by dihydroorotate dehydrogenase: pyrD (CSUIS_0944).
5) Orotate + 5-Phospho-alpha-D-ribose 1-diphosphate => Orotidine 5'-phosphate. Orotidine 5'-phosphate + Diphosphate <=> Orotate + 5-Phospho-alpha-D-ribose 1-diphosphate (R01870, EC 2.4.2.10). Catalysed by orotate phosphoribosyltransferase: pyrE (CSUIS_0148).
6) Orotidine 5'-phosphate => UMP. Orotidine 5'-phosphate <=> UMP + CO2 (R00965, EC 4.1.1.23). Catalysed by orotidine-5'-phosphate decarboxylase: pyrF (CSUIS_0433).

Pantothenate biosynthesis, valine/L-aspartate => pantothenate (module M00119, partly present):
1) L-Valine <=> 3-Methyl-2-oxobutanoic acid. L-Valine + 2-Oxoglutarate <=> 3-Methyl-2-oxobutanoic acid + L-Glutamate (R01214, EC 2.6.1.42). Catalysed by branched-chain amino acid aminotransferase: ilvE (CSUIS_1256).
2) 3-Methyl-2-oxobutanoic acid => 2-Dehydropantoate. 5,10-Methylenetetrahydrofolate + 3-Methyl-2-oxobutanoic acid + H2O <=> Tetrahydrofolate + 2-Dehydropantoate (R01226, EC 2.1.2.11). Catalysed by 3-methyl-2-oxobutanoate hydroxymethyltransferase: panB (CSUIS_0569).
3) 2-Dehydropantoate => (R)-Pantoate. Reaction R02472. No gene is listed for this step.
4) New starting compound: L-Aspartate => beta-Alanine. L-Aspartate <=> beta-Alanine + CO2 (R00489, EC 4.1.1.11). Catalysed by aspartate 1-decarboxylase: panD (CSUIS_1591).
5) (R)-Pantoate + beta-Alanine => Pantothenate. ATP + (R)-Pantoate + beta-Alanine <=> AMP + Diphosphate + Pantothenate (R02473, EC 6.3.2.1). Catalysed by pantoate--beta-alanine ligase: panC (CSUIS_1266).

Pyridoxal phosphate biosynthesis, erythrose-4P => pyridoxal-P (module M00124, partly present):
1) D-Erythrose 4-phosphate <=> 4-Phospho-D-erythronate. Reaction R01825. No gene is listed for this step.
2) 4-Phospho-D-erythronate <=> 2-Oxo-3-hydroxy-4-phosphobutanoate. Reaction R04210. No gene is listed for this step.
3) 2-Oxo-3-hydroxy-4-phosphobutanoate <=> O-Phospho-4-hydroxy-L-threonine. O-Phospho-4-hydroxy-L-threonine + 2-Oxoglutarate <=> 2-Oxo-3-hydroxy-4-phosphobutanoate + L-Glutamate (R05085, EC 2.6.1.52). Catalysed by phosphoserine aminotransferase: serC (CSUIS_0182).
4) O-Phospho-4-hydroxy-L-threonine => 2-Amino-3-oxo-4-phosphonooxybutyrate. O-Phospho-4-hydroxy-L-threonine + NAD+ <=> 2-Amino-3-oxo-4-phosphonooxybutyrate + NADH + H+ (R05681, EC 1.1.1.262). Catalysed by 4-hydroxythreonine-4-phosphate dehydrogenase: pdxA (CSUIS_1109).
5) 2-Amino-3-oxo-4-phosphonooxybutyrate => 3-Amino-2-oxopropyl phosphate. 2-Amino-3-oxo-4-phosphonooxybutyrate <=> 3-Amino-2-oxopropyl phosphate + CO2 (R07406, EC 1.1.1.262). Catalysed by 4-hydroxythreonine-4-phosphate dehydrogenase: pdxA.
6) 3-Amino-2-oxopropyl phosphate => Pyridoxine phosphate. 3-Amino-2-oxopropyl phosphate + 1-Deoxy-D-xylulose 5-phosphate <=> Pyridoxine phosphate + Orthophosphate + 2 H2O (R05838, EC 2.6.99.2). Catalysed by pyridoxine 5-phosphate synthase: pdxJ (CSUIS_1110).
7) Pyridoxine phosphate => Pyridoxal phosphate. Reaction R00278. No gene is listed for this step.

C1-unit interconversion, prokaryotes (module M00140, partly present):
1) Tetrahydrofolate => 5,10-Methylenetetrahydrofolate. 5,10-Methylenetetrahydrofolate + Glycine + H2O <=> Tetrahydrofolate + L-Serine (R00945, EC 2.1.2.1). Catalysed by glycine hydroxymethyltransferase: glyA (CSUIS_0762).
2) 5,10-Methylenetetrahydrofolate <=> 5,10-Methenyltetrahydrofolate. 5,10-Methylenetetrahydrofolate + NADP+ <=> 5,10-Methenyltetrahydrofolate + NADPH (R01220, EC 1.5.1.5). Catalysed by methylenetetrahydrofolate dehydrogenase (NADP+) / methenyltetrahydrofolate cyclohydrolase: folD (CSUIS_0992).
3) 5,10-Methenyltetrahydrofolate <=> 10-Formyltetrahydrofolate. 5,10-Methenyltetrahydrofolate + H2O <=> 10-Formyltetrahydrofolate + H+ (R01655, EC 3.5.4.9). Catalysed by methylenetetrahydrofolate dehydrogenase (NADP+) / methenyltetrahydrofolate cyclohydrolase: folD.
4) 10-Formyltetrahydrofolate => Tetrahydrofolate. Reaction R00943. No gene is listed for this step.

Further reactions:
- Demethylmenaquinol => Menaquinol. Demethylmenaquinol + S-Adenosyl-L-methionine <=> Menaquinol + S-Adenosyl-L-homocysteine (R09736, EC 2.1.1.163). Catalysed by demethylmenaquinone methyltransferase / 2-methoxy-6-polyprenyl-1,4-benzoquinol methylase: ubiE (CSUIS_0184).
- 4-Hydroxybenzoate + all-trans-Polyprenyl diphosphate => 4-Hydroxy-3-polyprenylbenzoate. all-trans-Polyprenyl diphosphate + 4-Hydroxybenzoate <=> 4-Hydroxy-3-polyprenylbenzoate + Diphosphate (R05000, EC 2.5.1.39). Catalysed by 4-hydroxybenzoate polyprenyltransferase: ubiA (CSUIS_1426).
- 4-Hydroxy-3-polyprenylbenzoate => 2-Polyprenylphenol. 2-Polyprenylphenol + CO2 <=> 4-Hydroxy-3-polyprenylbenzoate (R04985, EC 4.1.1.98). Catalysed by 4-hydroxy-3-polyprenylbenzoate decarboxylase: menA (CSUIS_0272); flavin prenyltransferase: ubiX (CSUIS_1544).
- 2-Methoxy-6-all-trans-polyprenyl-1,4-benzoquinol => 5-Methoxy-2-methyl-3-(all-trans-polyprenyl)benzene-1,4-diol. S-Adenosyl-L-methionine + 2-Methoxy-6-all-trans-polyprenyl-1,4-benzoquinol <=> S-Adenosyl-L-homocysteine + 5-Methoxy-2-methyl-3-(all-trans-polyprenyl)benzene-1,4-diol (R09737, EC 2.1.1.201). Catalysed by demethylmenaquinone methyltransferase / 2-methoxy-6-polyprenyl-1,4-benzoquinol methylase: ubiE.
- Coproporphyrin III => Fe-coproporphyrin III. Fe-coproporphyrin III + 2 H+ <=> Coproporphyrin III + Fe2+ (R11329, EC 4.99.1.9). Catalysed by protoporphyrin/coproporphyrin ferrochelatase: hemH.
- Nicotinate D-ribonucleotide => Deamino-NAD+. ATP + Nicotinate D-ribonucleotide <=> Diphosphate + Deamino-NAD+ (R03005, EC 2.7.7.18). Catalysed by nicotinate-nucleotide adenylyltransferase: nadD (CSUIS_0368).
- Deamino-NAD+ => NAD+. ATP + Deamino-NAD+ + Ammonia <=> AMP + Diphosphate + NAD+ (R00189, EC 6.3.1.5). Catalysed by NAD+ synthase: nadE (CSUIS_0809).
- 7,8-Dihydroneopterin => 6-(Hydroxymethyl)-7,8-dihydropterin. 7,8-Dihydroneopterin <=> Glycolaldehyde + 6-(Hydroxymethyl)-7,8-dihydropterin (R03504, EC 4.1.2.25). Catalysed by 7,8-dihydroneopterin aldolase/epimerase/oxygenase: folB (CSUIS_1406).
- 6-(Hydroxymethyl)-7,8-dihydropterin => Dihydropteroate. 6-(Hydroxymethyl)-7,8-dihydropterin + 4-Aminobenzoate <=> Dihydropteroate + H2O (R03066, EC 2.5.1.15). Catalysed by dihydropteroate synthase: folP (CSUIS_0925).
- 6-Hydroxymethyl-7,8-dihydropterin diphosphate => Dihydropteroate. 6-Hydroxymethyl-7,8-dihydropterin diphosphate + 4-Aminobenzoate <=> Diphosphate + Dihydropteroate (R03067, EC 2.5.1.15). Catalysed by dihydropteroate synthase: folP.
- Dihydropteroate => Dihydrofolate. ATP + Dihydropteroate + L-Glutamate <=> ADP + Orthophosphate + Dihydrofolate (R02237, EC 6.3.2.12, 6.3.2.17). Catalysed by dihydrofolate synthase / folylpolyglutamate synthase: folC (CSUIS_0641).
- D-Glucose 1-phosphate => UDP-glucose. UTP + D-Glucose 1-phosphate <=> Diphosphate + UDP-glucose (R00289, EC 2.7.7.9). Catalysed by UTP--glucose-1-phosphate uridylyltransferase: galU (CSUIS_1054).
- 6-Amino-6-deoxyfutalosine => Futalosine. 6-Amino-6-deoxyfutalosine + H2O <=> Futalosine + Ammonia (R10695, EC 3.5.4.40). Catalysed by aminodeoxyfutalosine deaminase: CSUIS_1383.
- 8-Amino-7-(carboxyamino)nonanoate => Dethiobiotin. 8-Amino-7-(carboxyamino)nonanoate + ATP <=> Dethiobiotin + ADP + Orthophosphate (R12934, EC 6.3.3.3). Catalysed by dethiobiotin synthetase: bioD.
- Chorismate => 4-Amino-4-deoxychorismate. Chorismate + L-Glutamine <=> 4-Amino-4-deoxychorismate + L-Glutamate (R01716, EC 2.6.1.85). Catalysed by para-aminobenzoate synthetase component II: pabA (CSUIS_1644); para-aminobenzoate synthetase / 4-amino-4-deoxychorismate lyase: pabBC (CSUIS_1645).
- 4-Amino-4-deoxychorismate => 4-Aminobenzoate. 4-Amino-4-deoxychorismate <=> 4-Aminobenzoate + Pyruvate (R05553, EC 4.1.3.38). Catalysed by para-aminobenzoate synthetase / 4-amino-4-deoxychorismate lyase: pabBC.
- GTP => 7,8-Dihydroneopterin 3'-triphosphate. GTP + H2O <=> 7,8-Dihydroneopterin 3'-triphosphate + Formate (R00424, EC 3.5.4.16). Catalysed by GTP cyclohydrolase IA: folE (CSUIS_0122); GTP cyclohydrolase I: CSUIS_0882.
- 7,8-Dihydroneopterin 3'-triphosphate => 6-Pyruvoyltetrahydropterin. 7,8-Dihydroneopterin 3'-triphosphate <=> 6-Pyruvoyltetrahydropterin + Triphosphate (R04286, EC 4.2.3.12). Catalysed by 6-pyruvoyltetrahydropterin/6-carboxytetrahydropterin synthase: queD (CSUIS_1421).
- 4-Methyl-5-(2-phosphooxyethyl)thiazole + 4-Amino-5-hydroxymethyl-2-methylpyrimidine diphosphate => Thiamin monophosphate. 4-Amino-5-hydroxymethyl-2-methylpyrimidine diphosphate + 4-Methyl-5-(2-phosphooxyethyl)thiazole <=> Diphosphate + Thiamin monophosphate (R03223, EC 2.5.1.3). Catalysed by thiamine-phosphate pyrophosphorylase: thiE, CSUIS_0957.
- NAD+ => NADP+. ATP + NAD+ <=> ADP + NADP+ (R00104, EC 2.7.1.23). Catalysed by NAD+ kinase: ppnK (CSUIS_1143).
- Tetrahydrofolate <=> THF-L-glutamate. ATP + Tetrahydrofolate + L-Glutamate <=> ADP + Orthophosphate + THF-L-glutamate (R00942, EC 6.3.2.17). Catalysed by dihydrofolate synthase / folylpolyglutamate synthase: folC.
- 4-Amino-5-hydroxymethyl-2-methylpyrimidine => 4-Amino-2-methyl-5-(phosphooxymethyl)pyrimidine. ATP + 4-Amino-5-hydroxymethyl-2-methylpyrimidine <=> ADP + 4-Amino-2-methyl-5-(phosphooxymethyl)pyrimidine (R03471, EC 2.7.1.49). Catalysed by hydroxymethylpyrimidine/phosphomethylpyrimidine kinase: thiD.
- L-Methionine => S-Adenosyl-L-methionine. Orthophosphate + Diphosphate + S-Adenosyl-L-methionine <=> ATP + L-Methionine + H2O (R00177, EC 2.5.1.6). Catalysed by S-adenosylmethionine synthetase: metK (CSUIS_0858).
- L-Cysteine => [Enzyme]-S-sulfanylcysteine. [Enzyme]-cysteine + L-Cysteine <=> [Enzyme]-S-sulfanylcysteine + L-Alanine (R07460, EC 2.8.1.7). Catalysed by cysteine desulfurase: iscS (CSUIS_0077).
- THF-polyglutamate <=> THF-polyglutamate. ATP + THF-polyglutamate(n) + L-Glutamate <=> ADP + Orthophosphate + THF-polyglutamate(n+1) (R04241, EC 6.3.2.17). Catalysed by dihydrofolate synthase / folylpolyglutamate synthase: folC.

Other genes on the map:
- folK (CSUIS_1380): 2-amino-4-hydroxy-6-hydroxymethyldihydropteridine diphosphokinase [K00950; EC 2.7.6.3]

Modules complete in this genome:
- Adenine ribonucleotide biosynthesis, IMP => ADP,ATP (M00049)
- Pyrimidine ribonucleotide biosynthesis, UMP => UDP/UTP,CDP/CTP (M00052)
- Coenzyme A biosynthesis, pantothenate => CoA (M00120)
- Heme biosynthesis, plants and bacteria, glutamate => heme (M00121)
- Biotin biosynthesis, pimeloyl-ACP/CoA => biotin (M00123)
- Pimeloyl-ACP biosynthesis, BioC-BioH pathway, malonyl-ACP => pimeloyl-ACP (M00572)
- Molybdenum cofactor biosynthesis, GTP => molybdenum cofactor (M00880)
- Menaquinone biosynthesis, modified futalosine pathway (M00931)
